Exchange/demand reaction in Staphylococcus aureus M1228
Subsystem of AGORA2 Staphylococcus aureus M1228, a genome-scale metabolic model of Staphylococcus aureus M1228, version 2.01. It holds 180 reactions and 111 genes.

reaction | equation | compartment | EC | gene rule | PMID
Demand for ATP, Cytosolic | ATP + H2O → ADP + H+ + phosphate | cytosol | - | - | -
DNA replication | → DNA replication | cytosol | - | I894_RS14885 and I894_RS14765 and unknown gene and I894_RS09380 and I894_RS13380 and (I894_RS04235 or I894_RS08905) and I894_RS16510 and I894_RS07305 and I894_RS14030 and I894_RS07290 and I894_RS14440 and I894_RS07310 and I894_RS15395 and I894_RS13375 and I894_RS16515 and I894_RS12605 and unknown gene and I894_RS09415 and I894_RS12715 and I894_RS12795 and I894_RS14445 and I894_RS15305 and I894_RS07285 | -
Protein biosynthesis | → Protein biosynthesis | cytosol | - | I894_RS15475 and I894_RS15670 and I894_RS12185 and I894_RS15285 and unknown gene and I894_RS15095 and I894_RS12910 and I894_RS07280 and I894_RS04980 and I894_RS04820 and I894_RS11540 and I894_RS04945 and I894_RS12240 and I894_RS09540 and I894_RS12515 and I894_RS12825 and I894_RS16495 and I894_RS07325 and I894_RS12750 and I894_RS04895 and I894_RS15210 and unknown gene and I894_RS08900 and I894_RS12235 and I894_RS04935 and I894_RS15170 and I894_RS13940 and I894_RS07350 and I894_RS04925 and (I894_RS13275 or I894_RS14710 or I894_RS17520) and I894_RS12735 and I894_RS09790 and I894_RS15280 and I894_RS15300 and I894_RS16490 and I894_RS09700 and I894_RS12625 and I894_RS04350 and I894_RS15035 and I894_RS04985 and I894_RS04930 and I894_RS04960 and I894_RS09710 and I894_RS04815 and I894_RS04865 and I894_RS14880 and I894_RS09755 and I894_RS04900 and I894_RS04920 and I894_RS04885 and I894_RS04955 and I894_RS10100 and I894_RS04890 and I894_RS04910 and I894_RS04940 and I894_RS15090 and I894_RS12665 and I894_RS04970 and I894_RS09785 and I894_RS15525 and I894_RS04845 and I894_RS04855 and unknown gene and I894_RS15160 and I894_RS04950 and (I894_RS13280 or I894_RS04915) and I894_RS04975 and I894_RS08910 and I894_RS09750 and I894_RS04905 and I894_RS09445 and I894_RS16485 and I894_RS14830 and I894_RS04965 and (I894_RS09580 or I894_RS0103255) and I894_RS09760 and I894_RS04860 | -
RNA transcription | → RNA transcription | cytosol | - | I894_RS07375 and I894_RS09775 and I894_RS12875 and unknown gene and I894_RS12710 and I894_RS14760 and I894_RS09770 and I894_RS12745 and I894_RS07380 and I894_RS04850 and I894_RS07275 and I894_RS13955 and unknown gene | -
Boundary reactions, cytosol, leaves the system: 4-Hydroxy-benzyl alcohol; 5-deoxyribose; 5-Methylthio-D-ribose; S-Adenosyl-4-methylthio-2-oxobutanoate; Hydroquinone; Sodium; Biotin; 5-Deoxyadenosine; teichuronic acid (GlcA + GalNac, 45 repeating unit).
Boundary reactions, cytosol, both ways: 4,5-dihydroxy-2,3-pentanedione; Produced biomass; Peptidoglycan polymer (n-1 subunits); Sulfur.
Boundary reactions, extracellular space, both ways: 2-Oxobutanoate; 4-Amino-5-hydroxymethyl-2-methylpyrimidine; 5-Aminosalicylic Acid (Mesalamine); Acetate; N-Acetyl-5-Aminosalicylic Acid; Acetaldehyde; N-acetyl-D-glucosamine; N-Acetylisoniazid; N-acetylneuraminate; (R)-Acetoin; Adenine; Adenosine; Adenosylcobalamin; 2-Oxoglutarate; D-alanine; L-alanine; L-alanyl-L-aspartate; L-alanyl-L-glutamine; L-alanyl-L-glutamate; L-alanylglycine; L-alanyl-L-histidine; L-alanyl-L-leucine; L-alanyl-L-threonine; L-arabinose; Arbutin; L-arginine; Arsenobetaine; arsenite; arsenate; L-aspartate; Biotin; benzoate; Benzamide; calcium(2+); Cob(I)alamin; Cadmium; L-cysteinylglycine; Choline; Choline sulfate; Citrate; Chloride; Carbon dioxide; Co2+; L-Carnitine; crotonobetaine; Cu2+; L-cysteine; Cytidine; 2-deoxyadenosine; Deoxycytidine; Gemcitabine; 2,2-Difluorodeoxyuridine; Deoxyguanosine; Diacetyl; Deoxyinosine; 2-deoxy-D-ribose; Deoxyuridine; Ethanol; formaldehyde; Fe2+; Fe3+; Ferrichrome; Folate; Formate; D-Fructose; L-Fucose 1-phosphate; D-Glucose 6-phosphate; D-Galactose; galactitol; D-Glucosamine; gamma-butyrobetaine; D-glucose; D-gluconate; L-glutamine; L-glutamate; Glycine; Glycyl-L-asparagine; Glycyl-L-aspartate; glycine betaine; Glycerol; Glycerol 3-phosphate; Gly-Cys; Glycyl-L-glutamine; Glycyl-L-glutamate; Glycylleucine; Glycyl-L-methionine; Glycylphenylalanine; Glycylproline; Glycyl-L-tyrosine; proton; Water; Hydrogen sulfide; Hg2+; L-histidine; L-isoleucine; Inosine; Isoniazid; potassium; D-lactate; L-lactate; Lactose; L-leucine; L-lysine; L-malate; Maltose; Maltohexaose; maltotriose; D-Mannose; D-Mannose 6-phosphate; methanol; D-Methionine; L-methionine; L-methionyl-L-alanine; L-methionine-R-sulfoxide; L-Methionine Sulfoxide; magnesium; Mn2+; D-Mannitol; Menaquinone 7; Menaquinone 8; Nitrous oxide; Sodium; Nicotinate; Nicotinamide; Ammonium; nickel; Nitric oxide; Nitrite; Nitrate; O2; Ornithine; Lead; Protoheme; hydrogenphosphate; Pimelate; (R)-Pantothenate; Diphosphate; L-proline; Putrescine; R406; R788 (Fostamatinib); D-ribose; Riboflavin; Salicin; D-glucitol; D-serine; L-serine; Siroheme; sulfate; Spermidine.
Boundary reactions, extracellular space, both ways: Succinate; Sucrose; Thiamin; Thymidine; trimethylamine; Trimethylamine N-oxide; Trehalose; uracil; Urea; Uridine; L-valine; Xanthine; Zinc.